# Mismatch repair - Rickettsia prowazekii RpGvF24
KEGG pathway rpv03430
Organism: Rickettsia prowazekii RpGvF24 (Prokaryotes > Bacteria > Alphaproteobacteria > Rickettsia)
Genes are placed on KEGG's reference pathway by orthology. The organism may not use every step.
Class: Genetic Information Processing > Replication and repair

Genes
* MA7_01445: DNA mismatch repair protein MutS [K03555]
* mutL (MA7_04250): DNA mismatch repair protein [K03572]
* MA7_02170: DNA helicase II [K03657; EC 5.6.2.4]
* xseA (MA7_03235): exodeoxyribonuclease VII large subunit [K03601; EC 3.1.11.6]
* MA7_01700: exodeoxyribonuclease VII small subunit [K03602; EC 3.1.11.6]
* MA7_02525: single-stranded-DNA-specific exonuclease RecJ [K07462; EC 3.1.-.-]
* MA7_04045: single-stranded DNA-binding protein [K03111]
* dnaE (MA7_03765): DNA polymerase III subunit alpha [K02337; EC 2.7.7.7]
* MA7_02030: DNA polymerase III subunit beta [K02338; EC 2.7.7.7]
* MA7_04185: DNA polymerase III subunits gamma and tau [K02343; EC 2.7.7.7]
* holA (MA7_00920): DNA polymerase III subunit delta [K02340; EC 2.7.7.7]
* MA7_00830: DNA polymerase III subunit delta' [K02341; EC 2.7.7.7]
* MA7_03540: DNA polymerase III subunit epsilon [K02342; EC 2.7.7.7]
* MA7_04220: DNA polymerase III subunit chi [K02339; EC 2.7.7.7]
* ligA (MA7_03495): NAD-dependent DNA ligase LigA [K01972; EC 6.5.1.2]
